Butanoate metabolism in Shimwellia blattae (strain ATCC 29907 / DSM 4481 / JCM 1650 / NBRC 105725 / CDC 9005-74)
Subsystem of Path2Models BMID000000142209, a genome-scale metabolic model of Shimwellia blattae (strain ATCC 29907 / DSM 4481 / JCM 1650 / NBRC 105725 / CDC 9005-74). It holds 20 reactions and 36 genes.
The model assigns no subsystems; reactions are grouped by the KEGG pathway of their KEGG reaction, so a group may be only a fragment of its pathway. Arrows are two-way because the pipeline did not curate directions.

reaction | equation | compartment | EC | gene rule | PMID
MNXR54960_i: Butanoyl-CoA:oxygen 2-oxidoreductase | H(+) + crotonoyl-CoA(4-) + FADH2 <=> H(+) + butanoyl-CoA + FAD | intracellular | 1.3.3.6, 1.3.8.1, 1.3.8.7, 1.3.99.-, 1.3.99.2, 1.3.99.3 | EBL_c31350 | -
MNXR5687_i: butanal:NAD+ oxidoreductase (CoA-acylating) | H(+) + NADH(2-) + butanoyl-CoA <=> butanal + CoA + NAD(+) | intracellular | 1.2.1.10, 1.2.1.57 | EBL_c18990 or EBL_c20000 | -
MNXR2899_i: (S)-3-Hydroxybutanoyl-CoA:NAD+ oxidoreductase | H(+) + NADH(2-) + acetoacetyl-CoA(4-) <=> (S)-3-hydroxybutanoyl-CoA(4-) + NAD(+) | intracellular | 1.1.1.157, 1.1.1.211, 1.1.1.35 | EBL_c12140 or EBL_c37460 or EBL_c16630 | -
MNXR1863_i: (S)-3-Hydroxybutanoyl-CoA hydro-lyase | H2O + crotonoyl-CoA(4-) <=> (S)-3-hydroxybutanoyl-CoA(4-) | intracellular | 4.2.1.-, 4.2.1.116, 4.2.1.17, 4.2.1.55 | EBL_c12140 or EBL_c16610 or EBL_c37460 | -
MNXR6494_i: (S)-3-Hydroxybutanoyl-CoA 3-epimerase | (R)-3-hydroxybutanoyl-CoA(4-) <=> (S)-3-hydroxybutanoyl-CoA(4-) | intracellular | 5.1.2.3 | EBL_c12140 or EBL_c37460 | -
MNXR5688_i: (S)-3-Hydroxybutanoyl-CoA:NADP+ oxidoreductase | H(+) + acetoacetyl-CoA(4-) + NADPH <=> (S)-3-hydroxybutanoyl-CoA(4-) + NADP(+) | intracellular | 1.1.1.157, 1.1.1.35 | EBL_c16630 or EBL_c12140 or EBL_c37460 | -
MNXR4910_i: Succinate-semialdehyde:NADP+ oxidoreductase | 2 H(+) + succinate(2-) + NADPH <=> 4-oxobutanoate + H2O + NADP(+) | intracellular | 1.2.1.16, 1.2.1.79 | EBL_c19330 or EBL_c30560 | -
MNXR4909_i: Succinate-semialdehyde:NAD+ oxidoreductase | 2 H(+) + NADH(2-) + succinate(2-) <=> 4-oxobutanoate + H2O + NAD(+) | intracellular | 1.2.1.16, 1.2.1.24 | EBL_c19330 or EBL_c30560 | -
MNXR3382_i: (R)-Malate:NAD+ oxidoreductase (decarboxylating) | (R)-malate(2-) + NAD(+) <=> NADH(2-) + CO(2) + pyruvate | intracellular | 1.1.1.83 | EBL_c14090 | -
MNXR392_i: pyruvate:pyruvate acetaldehydetransferase (decarboxylating) | H(+) + 2 pyruvate <=> CO(2) + 2-acetyllactate | intracellular | 2.2.1.6, 4.1.3.18 | EBL_c32770 or EBL_c32780 or EBL_c38130 or EBL_c38140 | -
MNXR56605_i: pyruvate:ferredoxin 2-oxidoreductase (CoA-acetylating) | H(+) + CO(2) + reduced ferredoxin + acetyl-CoA(4-) <=> CoA + oxidized ferredoxin + pyruvate | intracellular | 1.2.7.-, 1.2.7.1 | EBL_c07460 or EBL_c16330 or EBL_c25140 or EBL_c32390 or EBL_c32400 or EBL_c32410 or EBL_c19740 | -
MNXR4175_i: Acetyl-CoA:formate C-acetyltransferase | CoA + pyruvate <=> acetyl-CoA(4-) + formate | intracellular | 1.97.1.4, 2.3.1.54 | EBL_c07460 or EBL_c16330 or EBL_c25140 or EBL_c32390 or EBL_c32400 or EBL_c32410 | -
MNXR341_i: Acetyl-CoA:acetyl-CoA C-acetyltransferase | CoA + acetoacetyl-CoA(4-) <=> 2 acetyl-CoA(4-) | intracellular | 2.3.1.16, 2.3.1.9 | EBL_c07850 or EBL_c31010 | -
MNXR22781_i: 4-aminobutyrate transaminase (pyruvate dependent) | 4-oxobutanoate + L-alanine zwitterion <=> 4-aminobutanoate + pyruvate | intracellular | 2.6.1.-, 2.6.1.96 | EBL_c03310 or EBL_c30550 | -
MNXR30569_i: 4-aminobutanoate:2-oxoglutarate aminotransferase | 4-oxobutanoate + L-glutamate <=> 4-aminobutanoate + 2-oxoglutarate | intracellular | 2.6.1.19 | EBL_c03310 or EBL_c30550 | -
MNXR5668_i: (R,R)-Butane-2,3-diol:NAD+ oxidoreductase | H(+) + NADH(2-) + (R)-acetoin <=> (R,R)-butane-2,3-diol + NAD(+) | intracellular | 1.1.1.4 | EBL_c23640 | -
MNXR9072_i: (R)-Acetoin:NAD+ oxidoreductase | H(+) + NADH(2-) + butane-2,3-dione <=> (R)-acetoin + NAD(+) | intracellular | 1.1.1.303, 1.1.1.4, 1.1.1.5 | EBL_c23640 | -
MNXR410_i: Butanoyl-CoA:(acceptor) 2,3-oxidoreductase | H(+) + NADH(2-) + crotonoyl-CoA(4-) <=> butanoyl-CoA + NAD(+) | intracellular | 1.3.1.44, 1.3.8.1, 1.3.99.2 | EBL_c31350 | -
MNXR35686_i: Succinate:ubiquinone oxidoreductase | succinate(2-) + Ubiquinone <=> Ubiquinol + fumarate(2-) | intracellular | 1.3.5.1 | EBL_c26690 or EBL_c26700 or EBL_c26710 or EBL_c26720 or EBL_c34160 or EBL_c35900 or EBL_c35910 or EBL_c35920 or EBL_c35930 | -
MNXR3385_i: Maleate cis-trans-isomerase | fumarate(2-) <=> maleate(2-) | intracellular | 5.2.1.1 | EBL_c27830 | -

Genes: EBL_c31350, EBL_c12140, EBL_c37460, EBL_c16630, EBL_c16610, EBL_c07850, EBL_c31010, EBL_c19330, EBL_c30560, EBL_c03310, EBL_c30550, EBL_c32770, EBL_c32780, EBL_c38130, EBL_c38140, EBL_c07460, EBL_c16330, EBL_c25140, EBL_c32390, EBL_c32400, EBL_c32410, EBL_c18990, EBL_c20000, EBL_c14090, EBL_c27830, EBL_c23640, EBL_c19740, EBL_c26690, EBL_c26700, EBL_c26710, EBL_c26720, EBL_c34160, EBL_c35900, EBL_c35910, EBL_c35920, EBL_c35930